One subsystem of B_uniformis_HM_715 (behzadk/ParaGEM), a genome-scale metabolic model of an organism or community that the file does not name: 118 reactions and 11 genes.
The model file names no subsystems; reactions are grouped by the subsystem or pathway that their identifiers have in BiGG, VMH, KEGG or MetaCyc, so a group may be only a fragment of its pathway.

reaction | equation | compartment | EC | gene rule | PMID
2-acyl-glycerophospho-ethanolamine acyltransferase (n-C12:0) | 2-Acyl-sn-glycero-3-phosphoethanolamine (n-C12:0) + ATP + Dodecanoate (n-C12:0) => AMP + Phosphatidylethanolamine (didodecanoyl, n-C12:0) + Diphosphate | cytosol | - | EIY70669_1 | -
2-acyl-glycerophospho-glycerol acyltransferase (n-C12:0) | 2-Acyl-sn-glycero-3-phosphoglycerol (n-C12:0) + ATP + Dodecanoate (n-C12:0) => AMP + Phosphatidylglycerol (didodecanoyl, n-C12:0) + Diphosphate | cytosol | - | EIY70669_1 | -
2-acyl-glycerophospho-glycerol acyltransferase (n-C16:1) | 2-Acyl-sn-glycero-3-phosphoglycerol (n-C16:1) + ATP + Hexadecenoate (n-C16:1) => AMP + Phosphatidylglycerol (dihexadec-9-enoyl, n-C16:1) + Diphosphate | cytosol | - | EIY70669_1 | -
Aldose reductase (acetol) | Acetol + H+ + NADH => (R)-Propane-1,2-diol + NAD+ | cytosol | - | - | -
Diacylglycerol kinase (n-C12:0) | 1,2-Diacyl-sn-glycerol (didodecanoyl, n-C12:0) + ATP => ADP + H+ + 1,2-didodecanoyl-sn-glycerol 3-phosphate | cytosol | - | EIY70653_1 | -
CDP-diacylglycerol synthetase (n-C12:0) | CTP + H+ + 1,2-didodecanoyl-sn-glycerol 3-phosphate => CDP-1,2-didodecanoylglycerol + Diphosphate | cytosol | 2.7.7.41 | EIY75254_1 or EIY80181_1 | -
Phosphatidylglycerol synthase (n-C12:0) | CDP-1,2-didodecanoylglycerol + Glycerol 3-phosphate => CMP + H+ + Phosphatidylglycerophosphate (didodecanoyl, n-C12:0) | cytosol | 2.7.8.5 | - | -
Phosphatidylglycerol phosphate phosphatase (n-C14:0) | H2O + Phosphatidylglycerophosphate (didodecanoyl, n-C12:0) => Phosphatidylglycerol (didodecanoyl, n-C12:0) + Phosphate | cytosol | 3.1.3.27 | EIY73291_1 | -
Phosphatidylserine syntase (n-C12:0) | CDP-1,2-didodecanoylglycerol + L-Serine => CMP + H+ + Phosphatidylserine (didodecanoyl, n-C12:0) | cytosol | 2.7.8.8 | EIY75203_1 | -
Phosphatidylserine decarboxylase (n-C12:0) | H+ + Phosphatidylserine (didodecanoyl, n-C12:0) => CO2 + Phosphatidylethanolamine (didodecanoyl, n-C12:0) | cytosol | 4.1.1.65 | EIY75204_1 | -
Diacylglycerol kinase (n-C14:0) | 1,2-Diacyl-sn-glycerol (ditetradecanoyl, n-C14:0) + ATP => ADP + H+ + 1,2-ditetradecanoyl-sn-glycerol 3-phosphate | cytosol | - | EIY70653_1 | -
CDP-diacylglycerol synthetase (n-C14:0) | CTP + H+ + 1,2-ditetradecanoyl-sn-glycerol 3-phosphate => CDP-1,2-ditetradecanoylglycerol + Diphosphate | cytosol | 2.7.7.41 | EIY75254_1 or EIY80181_1 | -
Phosphatidylglycerol synthase (n-C14:0) | CDP-1,2-ditetradecanoylglycerol + Glycerol 3-phosphate => CMP + H+ + Phosphatidylglycerophosphate (ditetradecanoyl, n-C14:0) | cytosol | - | - | -
Phosphatidylglycerol phosphate phosphatase (n-C14:0) | H2O + Phosphatidylglycerophosphate (ditetradecanoyl, n-C14:0) => Phosphatidylglycerol (ditetradecanoyl, n-C14:0) + Phosphate | cytosol | - | EIY73291_1 | -
Phosphatidylserine syntase (n-C14:0) | CDP-1,2-ditetradecanoylglycerol + L-Serine => CMP + H+ + Phosphatidylserine (ditetradecanoyl, n-C14:0) | cytosol | - | EIY75203_1 | -
Phosphatidylserine decarboxylase (n-C14:0) | H+ + Phosphatidylserine (ditetradecanoyl, n-C14:0) => CO2 + Phosphatidylethanolamine (ditetradecanoyl, n-C14:0) | cytosol | - | EIY75204_1 | -
Diacylglycerol kinase (n-C14:1) | 1,2-Diacyl-sn-glycerol (ditetradec-7-enoyl, n-C14:1) + ATP => ADP + H+ + 1,2-ditetradec-7-enoyl-sn-glycerol 3-phosphate | cytosol | - | - | -
CDP-diacylglycerol synthetase (n-C14:1) | CTP + H+ + 1,2-ditetradec-7-enoyl-sn-glycerol 3-phosphate => CDP-1,2-ditetradec-7-enoylglycerol + Diphosphate | cytosol | 2.7.7.41 | EIY75254_1 | -
Phosphatidylglycerol synthase (n-C14:1) | CDP-1,2-ditetradec-7-enoylglycerol + Glycerol 3-phosphate => CMP + H+ + Phosphatidylglycerophosphate (ditetradec-7-enoyl, n-C14:1) | cytosol | - | - | -
Phosphatidylglycerol phosphate phosphatase (n-C14:1) | H2O + Phosphatidylglycerophosphate (ditetradec-7-enoyl, n-C14:1) => Phosphatidylglycerol (ditetradec-7-enoyl, n-C14:1) + Phosphate | cytosol | - | EIY73291_1 | -
Phosphatidylserine syntase (n-C14:1) | CDP-1,2-ditetradec-7-enoylglycerol + L-Serine => CMP + H+ + Phosphatidylserine (ditetradec-7-enoyl, n-C14:1) | cytosol | - | EIY75203_1 | -
Phosphatidylserine decarboxylase (n-C14:1) | H+ + Phosphatidylserine (ditetradec-7-enoyl, n-C14:1) => CO2 + Phosphatidylethanolamine (ditetradec-7-enoyl, n-C14:1) | cytosol | - | EIY75204_1 | -
Diacylglycerol kinase (n-C16:0) | 1,2-Diacyl-sn-glycerol (dihexadecanoyl, n-C16:0) + ATP => ADP + H+ + 1,2-dihexadecanoyl-sn-glycerol 3-phosphate | cytosol | 2.7.1.107 | EIY70653_1 | -
CDP-diacylglycerol synthetase (n-C16:0) | CTP + H+ + 1,2-dihexadecanoyl-sn-glycerol 3-phosphate => CDP-1,2-dihexadecanoylglycerol + Diphosphate | cytosol | 2.7.7.41 | EIY75254_1 or EIY80181_1 | -
Phosphatidylglycerol synthase (n-C16:0) | CDP-1,2-dihexadecanoylglycerol + Glycerol 3-phosphate => CMP + H+ + Phosphatidylglycerophosphate (dihexadecanoyl, n-C16:0) | cytosol | 2.7.8.5 | - | -
Phosphatidylglycerol phosphate phosphatase (n-C16:0) | H2O + Phosphatidylglycerophosphate (dihexadecanoyl, n-C16:0) => Phosphatidylglycerol (dihexadecanoyl, n-C16:0) + Phosphate | cytosol | 3.1.3.27 | EIY73291_1 | -
Phosphatidylserine syntase (n-C16:0) | CDP-1,2-dihexadecanoylglycerol + L-Serine => CMP + H+ + Phosphatidylserine (dihexadecanoyl, n-C16:0) | cytosol | 2.7.8.8 | EIY75203_1 | -
Phosphatidylserine decarboxylase (n-C16:0) | H+ + Phosphatidylserine (dihexadecanoyl, n-C16:0) => CO2 + Phosphatidylethanolamine (dihexadecanoyl, n-C16:0) | cytosol | 4.1.1.65 | EIY75204_1 | -
Diacylglycerol kinase (n-C16:1) | 1,2-Diacyl-sn-glycerol (dihexadec-9-enoyl, n-C16:1) + ATP => ADP + H+ + 1,2-dihexadec-9-enoyl-sn-glycerol 3-phosphate | cytosol | - | EIY70653_1 | -
CDP-diacylglycerol synthetase (n-C16:1) | CTP + H+ + 1,2-dihexadec-9-enoyl-sn-glycerol 3-phosphate => CDP-1,2-dihexadec-9-enoylglycerol + Diphosphate | cytosol | 2.7.7.41 | EIY75254_1 or EIY80181_1 | -
Phosphatidylglycerol synthase (n-C16:1) | CDP-1,2-dihexadec-9-enoylglycerol + Glycerol 3-phosphate => CMP + H+ + Phosphatidylglycerophosphate (dihexadec-9-enoyl, n-C16:1) | cytosol | 2.7.8.5 | - | -
Phosphatidylglycerol phosphate phosphatase (n-C16:1) | H2O + Phosphatidylglycerophosphate (dihexadec-9-enoyl, n-C16:1) => Phosphatidylglycerol (dihexadec-9-enoyl, n-C16:1) + Phosphate | cytosol | 3.1.3.27 | EIY73291_1 | -
Phosphatidylserine syntase (n-C16:1) | CDP-1,2-dihexadec-9-enoylglycerol + L-Serine => CMP + H+ + Phosphatidylserine (dihexadec-9-enoyl, n-C16:1) | cytosol | 2.7.8.8 | EIY75203_1 | -
Phosphatidylserine decarboxylase (n-C16:1) | H+ + Phosphatidylserine (dihexadec-9-enoyl, n-C16:1) => CO2 + Phosphatidylethanolamine (dihexadec-9enoyl, n-C16:1) | cytosol | 4.1.1.65 | EIY75204_1 | -
Diacylglycerol kinase (n-C18:0) | 1,2-Diacyl-sn-glycerol (dioctadecanoyl, n-C18:0) + ATP => ADP + H+ + 1,2-dioctadecanoyl-sn-glycerol 3-phosphate | cytosol | - | EIY70653_1 | -
CDP-diacylglycerol synthetase (n-C18:0) | CTP + H+ + 1,2-dioctadecanoyl-sn-glycerol 3-phosphate => CDP-1,2-dioctadecanoylglycerol + Diphosphate | cytosol | 2.7.7.41 | EIY75254_1 or EIY80181_1 | -
Phosphatidylglycerol synthase (n-C18:0) | CDP-1,2-dioctadecanoylglycerol + Glycerol 3-phosphate => CMP + H+ + Phosphatidylglycerophosphate (dioctadecanoyl, n-C18:0) | cytosol | 2.7.8.5 | - | -
Phosphatidylglycerol phosphate phosphatase (n-C18:0) | H2O + Phosphatidylglycerophosphate (dioctadecanoyl, n-C18:0) => Phosphatidylglycerol (dioctadecanoyl, n-C18:0) + Phosphate | cytosol | 3.1.3.27 | EIY73291_1 | -
Phosphatidylserine syntase (n-C18:0) | CDP-1,2-dioctadecanoylglycerol + L-Serine => CMP + H+ + Phosphatidylserine (dioctadecanoyl, n-C18:0) | cytosol | 2.7.8.8 | EIY75203_1 | -
Phosphatidylserine decarboxylase (n-C18:0) | H+ + Phosphatidylserine (dioctadecanoyl, n-C18:0) => CO2 + Phosphatidylethanolamine (dioctadecanoyl, n-C18:0) | cytosol | 4.1.1.65 | EIY75204_1 | -
Diacylglycerol kinase (n-C18:1) | 1,2-Diacyl-sn-glycerol (dioctadec-11-enoyl, n-C18:1) + ATP => ADP + H+ + 1,2-dioctadec-11-enoyl-sn-glycerol 3-phosphate | cytosol | - | EIY70653_1 | -
CDP-diacylglycerol synthetase (n-C18:1) | CTP + H+ + 1,2-dioctadec-11-enoyl-sn-glycerol 3-phosphate => CDP-1,2-dioctadec-11-enoylglycerol + Diphosphate | cytosol | 2.7.7.41 | EIY75254_1 or EIY80181_1 | -
Phosphatidylglycerol synthase (n-C18:1) | CDP-1,2-dioctadec-11-enoylglycerol + Glycerol 3-phosphate => CMP + H+ + Phosphatidylglycerophosphate (dioctadec-11-enoyl, n-C18:1) | cytosol | 2.7.8.5 | - | -
Phosphatidylglycerol phosphate phosphatase (n-C18:1) | H2O + Phosphatidylglycerophosphate (dioctadec-11-enoyl, n-C18:1) => Phosphatidylglycerol (dioctadec-11-enoyl, n-C18:1) + Phosphate | cytosol | 3.1.3.27 | EIY73291_1 | -
Phosphatidylserine syntase (n-C18:1) | CDP-1,2-dioctadec-11-enoylglycerol + L-Serine => CMP + H+ + Phosphatidylserine (dioctadec-11-enoyl, n-C18:1) | cytosol | 2.7.8.8 | EIY75203_1 | -
Phosphatidylserine decarboxylase (n-C18:1) | H+ + Phosphatidylserine (dioctadec-11-enoyl, n-C18:1) => CO2 + Phosphatidylethanolamine (dioctadec-11-enoyl, n-C18:1) | cytosol | 4.1.1.65 | EIY75204_1 | -
Lysophospholipase L2 (2-acylglycerophosphoethanolamine, n-C14:0) | 2-Acyl-sn-glycero-3-phosphoethanolamine (n-C14:0) + H2O => Sn-Glycero-3-phosphoethanolamine + H+ + Tetradecanoate (n-C14:0) | cytosol | - | - | -
Glycerophosphodiester phosphodiesterase (Glycerophosphoethanolamine) | Sn-Glycero-3-phosphoethanolamine + H2O => Ethanolamine + Glycerol 3-phosphate + H+ | cytosol | 3.1.4.46 | EIY70373_1 or EIY77384_1 | -
Glycerol-3-phosphate acyltransferase (C12:0) | Dodecanoyl-ACP (n-C12:0ACP) + Glycerol 3-phosphate => 1-dodecanoyl-sn-glycerol 3-phosphate + Acyl carrier protein | cytosol | 2.3.1.15 | - | -
1-tetradecanoyl-sn-glycerol 3-phosphate O-acyltransferase (n-C12:0) | 1-dodecanoyl-sn-glycerol 3-phosphate + Dodecanoyl-ACP (n-C12:0ACP) => Acyl carrier protein + 1,2-didodecanoyl-sn-glycerol 3-phosphate | cytosol | 2.3.1.51 | EIY73180_1 | -
Glycerol-3-phosphate acyltransferase (C14:0) | Glycerol 3-phosphate + Myristoyl-ACP (n-C14:0ACP) => 1-tetradecanoyl-sn-glycerol 3-phosphate + Acyl carrier protein | cytosol | 2.3.1.15 | - | -
1-tetradecanoyl-sn-glycerol 3-phosphate O-acyltransferase (n-C14:0) | 1-tetradecanoyl-sn-glycerol 3-phosphate + Myristoyl-ACP (n-C14:0ACP) => Acyl carrier protein + 1,2-ditetradecanoyl-sn-glycerol 3-phosphate | cytosol | 2.3.1.51 | EIY73180_1 | -
Glycerol-3-phosphate acyltransferase (C14:1) | Glycerol 3-phosphate + Cis-tetradec-7-enoyl-[acyl-carrier protein] (n-C14:1) => 1-tetradec-7-enoyl-sn-glycerol 3-phosphate + Acyl carrier protein | cytosol | 2.3.1.15 | - | -
1-tetradec-7-enoyl-sn-glycerol 3-phosphate O-acyltransferase (n-C14:1) | 1-tetradec-7-enoyl-sn-glycerol 3-phosphate + Cis-tetradec-7-enoyl-[acyl-carrier protein] (n-C14:1) => Acyl carrier protein + 1,2-ditetradec-7-enoyl-sn-glycerol 3-phosphate | cytosol | 2.3.1.51 | EIY73180_1 | -
Glycerol-3-phosphate acyltransferase (C16:0) | Glycerol 3-phosphate + Palmitoyl-ACP (n-C16:0ACP) => 1-hexadecanoyl-sn-glycerol 3-phosphate + Acyl carrier protein | cytosol | 2.3.1.15 | - | -
1-hexadecanoyl-sn-glycerol 3-phosphate O-acyltransferase (n-C16:0) | 1-hexadecanoyl-sn-glycerol 3-phosphate + Palmitoyl-ACP (n-C16:0ACP) => Acyl carrier protein + 1,2-dihexadecanoyl-sn-glycerol 3-phosphate | cytosol | 2.3.1.51 | EIY73180_1 | -
Glycerol-3-phosphate acyltransferase (C16:1) | Glycerol 3-phosphate + Cis-hexadec-9-enoyl-[acyl-carrier protein] (n-C16:1) => 1-hexadec-9-enoyl-sn-glycerol 3-phosphate + Acyl carrier protein | cytosol | 2.3.1.15 | - | -
1-hexadec-7-enoyl-sn-glycerol 3-phosphate O-acyltransferase (n-C16:1) | 1-hexadec-9-enoyl-sn-glycerol 3-phosphate + Cis-hexadec-9-enoyl-[acyl-carrier protein] (n-C16:1) => Acyl carrier protein + 1,2-dihexadec-9-enoyl-sn-glycerol 3-phosphate | cytosol | 2.3.1.51 | EIY73180_1 | -
Glycerol-3-phosphate acyltransferase (C18:0) | Glycerol 3-phosphate + Octadecanoyl-ACP (n-C18:0ACP) => 1-octadecanoyl-sn-glycerol 3-phosphate + Acyl carrier protein | cytosol | 2.3.1.15 | - | -
1-octadecanoyl-sn-glycerol 3-phosphate O-acyltransferase (n-C18:0) | 1-octadecanoyl-sn-glycerol 3-phosphate + Octadecanoyl-ACP (n-C18:0ACP) => Acyl carrier protein + 1,2-dioctadecanoyl-sn-glycerol 3-phosphate | cytosol | 2.3.1.51 | EIY73180_1 | -
Glycerol-3-phosphate acyltransferase (C18:1) | Glycerol 3-phosphate + Cis-octadec-11-enoyl-[acyl-carrier protein] (n-C18:1) => 1-octadec-11-enoyl-sn-glycerol 3-phosphate + Acyl carrier protein | cytosol | 2.3.1.15 | - | -
1-octadec-7-enoyl-sn-glycerol 3-phosphate O-acyltransferase (n-C18:1) | 1-octadec-11-enoyl-sn-glycerol 3-phosphate + Cis-octadec-11-enoyl-[acyl-carrier protein] (n-C18:1) => Acyl carrier protein + 1,2-dioctadec-11-enoyl-sn-glycerol 3-phosphate | cytosol | 2.3.1.51 | EIY73180_1 | -
Glycerol-3-phosphate dehydrogenase (NAD) | Glycerol 3-phosphate + NAD+ <=> Dihydroxyacetone phosphate + H+ + NADH | cytosol | 1.1.1.94 | EIY80413_1 | -
2-acyl-glycerophospho-ethanolamine acyltransferase (n-C14:0) | 2-Acyl-sn-glycero-3-phosphoethanolamine (n-C14:0) + ATP + Tetradecanoate (n-C14:0) => AMP + Phosphatidylethanolamine (ditetradecanoyl, n-C14:0) + Diphosphate | cytosol | - | EIY70669_1 | -
2-acyl-glycerophospho-glycerol acyltransferase (n-C14:0) | 2-Acyl-sn-glycero-3-phosphoglycerol (n-C14:0) + ATP + Tetradecanoate (n-C14:0) => AMP + Phosphatidylglycerol (ditetradecanoyl, n-C14:0) + Diphosphate | cytosol | - | EIY70669_1 | -
Lysophospholipase L2 (2-acylglycerophosphoethanolamine, n-C14:1) | 2-Acyl-sn-glycero-3-phosphoethanolamine (n-C14:1) + H2O => Sn-Glycero-3-phosphoethanolamine + H+ + Tetradecenoate (n-C14:1) | cytosol | - | - | -
2-acyl-glycerophospho-ethanolamine acyltransferase (n-C14:1) | 2-Acyl-sn-glycero-3-phosphoethanolamine (n-C14:1) + ATP + Tetradecenoate (n-C14:1) => AMP + Phosphatidylethanolamine (ditetradec-7-enoyl, n-C14:1) + Diphosphate | cytosol | - | EIY70669_1 | -
2-acyl-glycerophospho-glycerol acyltransferase (n-C14:1) | 2-Acyl-sn-glycero-3-phosphoglycerol (n-C14:1) + ATP + Tetradecenoate (n-C14:1) => AMP + Phosphatidylglycerol (ditetradec-7-enoyl, n-C14:1) + Diphosphate | cytosol | - | EIY70669_1 | -
Lysophospholipase L2 (2-acylglycerophosphoglycerol, n-C16:0) | 2-Acyl-sn-glycero-3-phosphoglycerol (n-C16:0) + H2O => Glycerophosphoglycerol + H+ + Hexadecanoate (n-C16:0) | cytosol | - | - | -
Glycerophosphodiester phosphodiesterase (Glycerophosphoglycerol) | Glycerophosphoglycerol + H2O => Glycerol + Glycerol 3-phosphate + H+ | cytosol | 3.1.4.46 | EIY70373_1 or EIY77384_1 | -
2-acyl-glycerophospho-glycerol acyltransferase (n-C16:0) | 2-Acyl-sn-glycero-3-phosphoglycerol (n-C16:0) + ATP + Hexadecanoate (n-C16:0) => AMP + Phosphatidylglycerol (dihexadecanoyl, n-C16:0) + Diphosphate | cytosol | - | EIY70669_1 | -
Lysophospholipase L2 (2-acylglycerophosphoglycerol, n-C18:0) | 2-Acyl-sn-glycero-3-phosphoglycerol (n-C18:0) + H2O => Glycerophosphoglycerol + H+ + Octadecanoate (n-C18:0) | cytosol | - | - | -
2-acyl-glycerophospho-ethanolamine acyltransferase (n-C18:0) | 2-Acyl-sn-glycero-3-phosphoethanolamine (n-C18:0) + ATP + Octadecanoate (n-C18:0) => AMP + Phosphatidylethanolamine (dioctadecanoyl, n-C18:0) + Diphosphate | cytosol | 2.3.1.40 | EIY70669_1 | -
2-acyl-glycerophospho-glycerol acyltransferase (n-C18:0) | 2-Acyl-sn-glycero-3-phosphoglycerol (n-C18:0) + ATP + Octadecanoate (n-C18:0) => AMP + Phosphatidylglycerol (dioctadecanoyl, n-C18:0) + Diphosphate | cytosol | - | EIY70669_1 | -
Lysophospholipase L2 (2-acylglycerophosphoglycerol, n-C18:1) | 2-Acyl-sn-glycero-3-phosphoglycerol (n-C18:1) + H2O => Glycerophosphoglycerol + H+ + Octadecenoate (n-C18:1) | cytosol | - | - | -
2-acyl-glycerophospho-glycerol acyltransferase (n-C18:1) | 2-Acyl-sn-glycero-3-phosphoglycerol (n-C18:1) + ATP + Octadecenoate (n-C18:1) => AMP + Phosphatidylglycerol (dioctadec-11-enoyl, n-C18:1) + Diphosphate | cytosol | - | EIY70669_1 | -
Phosphatidylglycerol phosphate phosphatase (periplasm, n-C14:0) | H2O + Phosphatidylglycerophosphate (didodecanoyl, n-C12:0) => Phosphatidylglycerol (didodecanoyl, n-C12:0) + Phosphate | periplasm | 3.1.3.27 | EIY73291_1 | -
Cardiolipin synthase (periplasmic, n-C12:0) | 2 Phosphatidylglycerol (didodecanoyl, n-C12:0) <=> Cardiolipin (tetradodecanoyl, n-C12:0) + Glycerol | periplasm | - | - | -
Cardiolipin hydrolase (periplasm, n-C12:0) | Cardiolipin (tetradodecanoyl, n-C12:0) + H2O => H+ + 1,2-didodecanoyl-sn-glycerol 3-phosphate + Phosphatidylglycerol (didodecanoyl, n-C12:0) | periplasm | - | - | -
Phosphatidate phosphatase (periplasmic, n-C12:0) | H2O + 1,2-didodecanoyl-sn-glycerol 3-phosphate => 1,2-Diacyl-sn-glycerol (didodecanoyl, n-C12:0) + Phosphate | periplasm | - | - | -
Phospholipase A1 (phosphatidylglycerol, n-C12:0) (periplasm) | H2O + Phosphatidylglycerol (didodecanoyl, n-C12:0) => 2-Acyl-sn-glycero-3-phosphoglycerol (n-C12:0) + Dodecanoate (n-C12:0) + H+ | periplasm | - | - | -
Cardiolipin synthase (periplasmic, n-C14:0) | 2 Phosphatidylglycerol (ditetradecanoyl, n-C14:0) <=> Cardiolipin (tetratetradecanoyl, n-C14:0) + Glycerol | periplasm | - | - | -
Cardiolipin hydrolase (periplasm, n-C14:0) | Cardiolipin (tetratetradecanoyl, n-C14:0) + H2O => H+ + 1,2-ditetradecanoyl-sn-glycerol 3-phosphate + Phosphatidylglycerol (ditetradecanoyl, n-C14:0) | periplasm | - | - | -
Phosphatidate phosphatase (periplasmic, n-C14:0) | H2O + 1,2-ditetradecanoyl-sn-glycerol 3-phosphate => 1,2-Diacyl-sn-glycerol (ditetradecanoyl, n-C14:0) + Phosphate | periplasm | - | - | -
Phospholipase A1 (phosphatidylglycerol, n-C14:0) (periplasm) | H2O + Phosphatidylglycerol (ditetradecanoyl, n-C14:0) => 2-Acyl-sn-glycero-3-phosphoglycerol (n-C14:0) + H+ + Tetradecanoate (n-C14:0) | periplasm | - | - | -
Cardiolipin synthase (periplasmic, n-C14:1) | 2 Phosphatidylglycerol (ditetradec-7-enoyl, n-C14:1) <=> Cardiolipin (tetratetradec-7-enoyl, n-C14:1) + Glycerol | periplasm | - | - | -
Cardiolipin hydrolase (periplasm, n-C14:1) | Cardiolipin (tetratetradec-7-enoyl, n-C14:1) + H2O => H+ + 1,2-ditetradec-7-enoyl-sn-glycerol 3-phosphate + Phosphatidylglycerol (ditetradec-7-enoyl, n-C14:1) | periplasm | - | - | -
Phosphatidate phosphatase (periplasmic, n-C14:1) | H2O + 1,2-ditetradec-7-enoyl-sn-glycerol 3-phosphate => 1,2-Diacyl-sn-glycerol (ditetradec-7-enoyl, n-C14:1) + Phosphate | periplasm | - | - | -
Phospholipase A1 (phosphatidylglycerol, n-C14:1) (periplasm) | H2O + Phosphatidylglycerol (ditetradec-7-enoyl, n-C14:1) => 2-Acyl-sn-glycero-3-phosphoglycerol (n-C14:1) + H+ + Tetradecenoate (n-C14:1) | periplasm | - | - | -
Cardiolipin synthase (periplasmic, n-C16:0) | 2 Phosphatidylglycerol (dihexadecanoyl, n-C16:0) <=> Cardiolipin (tetrahexadecanoyl, n-C16:0) + Glycerol | periplasm | - | - | -
Cardiolipin hydrolase (periplasm, n-C16:0) | Cardiolipin (tetrahexadecanoyl, n-C16:0) + H2O => H+ + 1,2-dihexadecanoyl-sn-glycerol 3-phosphate + Phosphatidylglycerol (dihexadecanoyl, n-C16:0) | periplasm | - | - | -
Phosphatidate phosphatase (periplasmic, n-C16:0) | H2O + 1,2-dihexadecanoyl-sn-glycerol 3-phosphate => 1,2-Diacyl-sn-glycerol (dihexadecanoyl, n-C16:0) + Phosphate | periplasm | 3.1.3.4 | - | -
Phospholipase A1 (phosphatidylglycerol, n-C16:0) (periplasm) | H2O + Phosphatidylglycerol (dihexadecanoyl, n-C16:0) => 2-Acyl-sn-glycero-3-phosphoglycerol (n-C16:0) + H+ + Hexadecanoate (n-C16:0) | periplasm | - | - | -
Cardiolipin synthase (periplasmic, n-C16:1) | 2 Phosphatidylglycerol (dihexadec-9-enoyl, n-C16:1) <=> Cardiolipin (tetrahexadec-9-enoyl, n-C16:1) + Glycerol | periplasm | - | - | -
Cardiolipin hydrolase (periplasm, n-C16:1) | Cardiolipin (tetrahexadec-9-enoyl, n-C16:1) + H2O => H+ + 1,2-dihexadec-9-enoyl-sn-glycerol 3-phosphate + Phosphatidylglycerol (dihexadec-9-enoyl, n-C16:1) | periplasm | - | - | -
Phosphatidate phosphatase (periplasmic, n-C16:1) | H2O + 1,2-dihexadec-9-enoyl-sn-glycerol 3-phosphate => 1,2-Diacyl-sn-glycerol (dihexadec-9-enoyl, n-C16:1) + Phosphate | periplasm | - | - | -
Phospholipase A1 (phosphatidylglycerol, n-C16:1) (periplasm) | H2O + Phosphatidylglycerol (dihexadec-9-enoyl, n-C16:1) => 2-Acyl-sn-glycero-3-phosphoglycerol (n-C16:1) + H+ + Hexadecenoate (n-C16:1) | periplasm | - | - | -
Cardiolipin synthase (periplasmic, n-C18:0) | 2 Phosphatidylglycerol (dioctadecanoyl, n-C18:0) <=> Cardiolipin (tetraoctadecanoyl, n-C18:0) + Glycerol | periplasm | - | - | -
Cardiolipin hydrolase (periplasm, n-C18:0) | Cardiolipin (tetraoctadecanoyl, n-C18:0) + H2O => H+ + 1,2-dioctadecanoyl-sn-glycerol 3-phosphate + Phosphatidylglycerol (dioctadecanoyl, n-C18:0) | periplasm | - | - | -
Phosphatidate phosphatase (periplasmic, n-C18:0) | H2O + 1,2-dioctadecanoyl-sn-glycerol 3-phosphate => 1,2-Diacyl-sn-glycerol (dioctadecanoyl, n-C18:0) + Phosphate | periplasm | - | - | -
Phospholipase A1 (phosphatidylglycerol, n-C18:0) (periplasm) | H2O + Phosphatidylglycerol (dioctadecanoyl, n-C18:0) => 2-Acyl-sn-glycero-3-phosphoglycerol (n-C18:0) + H+ + Octadecanoate (n-C18:0) | periplasm | - | - | -
Cardiolipin synthase (periplasmic, n-C18:1) | 2 Phosphatidylglycerol (dioctadec-11-enoyl, n-C18:1) <=> Cardiolipin (tetraoctadec-11-enoyl, n-C18:1) + Glycerol | periplasm | - | - | -
Cardiolipin hydrolase (periplasm, n-C18:1) | Cardiolipin (tetraoctadec-11-enoyl, n-C18:1) + H2O => H+ + 1,2-dioctadec-11-enoyl-sn-glycerol 3-phosphate + Phosphatidylglycerol (dioctadec-11-enoyl, n-C18:1) | periplasm | - | - | -
Phosphatidate phosphatase (periplasmic, n-C18:1) | H2O + 1,2-dioctadec-11-enoyl-sn-glycerol 3-phosphate => 1,2-Diacyl-sn-glycerol (dioctadec-11-enoyl, n-C18:1) + Phosphate | periplasm | - | - | -
Phospholipase A1 (phosphatidylglycerol, n-C18:1) (periplasm) | H2O + Phosphatidylglycerol (dioctadec-11-enoyl, n-C18:1) => 2-Acyl-sn-glycero-3-phosphoglycerol (n-C18:1) + H+ + Octadecenoate (n-C18:1) | periplasm | - | - | -
Phosphatidylglycerol phosphate phosphatase (periplasm, n-C14:0) | H2O + Phosphatidylglycerophosphate (ditetradecanoyl, n-C14:0) => Phosphatidylglycerol (ditetradecanoyl, n-C14:0) + Phosphate | periplasm | - | EIY73291_1 | -
Phosphatidylglycerol phosphate phosphatase (periplasm, n-C14:1) | H2O + Phosphatidylglycerophosphate (ditetradec-7-enoyl, n-C14:1) => Phosphatidylglycerol (ditetradec-7-enoyl, n-C14:1) + Phosphate | periplasm | - | EIY73291_1 | -
Phosphatidylglycerol phosphate phosphatase (periplasm, n-C16:0) | H2O + Phosphatidylglycerophosphate (dihexadecanoyl, n-C16:0) => Phosphatidylglycerol (dihexadecanoyl, n-C16:0) + Phosphate | periplasm | 3.1.3.27 | EIY73291_1 | -
Phosphatidylglycerol phosphate phosphatase (periplasm, n-C16:1) | H2O + Phosphatidylglycerophosphate (dihexadec-9-enoyl, n-C16:1) => Phosphatidylglycerol (dihexadec-9-enoyl, n-C16:1) + Phosphate | periplasm | 3.1.3.27 | EIY73291_1 | -
Phosphatidylglycerol phosphate phosphatase (periplasm, n-C18:0) | H2O + Phosphatidylglycerophosphate (dioctadecanoyl, n-C18:0) => Phosphatidylglycerol (dioctadecanoyl, n-C18:0) + Phosphate | periplasm | 3.1.3.27 | EIY73291_1 | -
Phosphatidylglycerol phosphate phosphatase (periplasm, n-C18:1) | H2O + Phosphatidylglycerophosphate (dioctadec-11-enoyl, n-C18:1) => Phosphatidylglycerol (dioctadec-11-enoyl, n-C18:1) + Phosphate | periplasm | 3.1.3.27 | EIY73291_1 | -
Phospholipase A1 (phosphatidylethanolamine, n-C12:0) (periplasm) | H2O + Phosphatidylethanolamine (didodecanoyl, n-C12:0) => 2-Acyl-sn-glycero-3-phosphoethanolamine (n-C12:0) + Dodecanoate (n-C12:0) + H+ | periplasm | - | - | -
Phospholipase A1 (phosphatidylethanolamine, n-C14:0) (periplasm) | H2O + Phosphatidylethanolamine (ditetradecanoyl, n-C14:0) => 2-Acyl-sn-glycero-3-phosphoethanolamine (n-C14:0) + H+ + Tetradecanoate (n-C14:0) | periplasm | - | - | -
Phospholipase A1 (phosphatidylethanolamine, n-C14:1) (periplasm) | H2O + Phosphatidylethanolamine (ditetradec-7-enoyl, n-C14:1) => 2-Acyl-sn-glycero-3-phosphoethanolamine (n-C14:1) + H+ + Tetradecenoate (n-C14:1) | periplasm | - | - | -
Phospholipase A2 (phosphatidylethanolamine, n-C12:0) (periplasm) | H2O + Phosphatidylethanolamine (didodecanoyl, n-C12:0) => 1-Acyl-sn-glycero-3-phosphoethanolamine (n-C12:0) + Dodecanoate (n-C12:0) + H+ | periplasm | - | - | -
Lysophospholipase L1 (2-acylglycerophosphoethanolamine, n-C12:0) (periplasm) | 1-Acyl-sn-glycero-3-phosphoethanolamine (n-C12:0) + H2O => Dodecanoate (n-C12:0) + Sn-Glycero-3-phosphoethanolamine + H+ | periplasm | - | - | -
Phospholipase A2 (phosphatidylethanolamine, n-C18:0) (periplasm) | H2O + Phosphatidylethanolamine (dioctadecanoyl, n-C18:0) => 1-Acyl-sn-glycero-3-phosphoethanolamine (n-C18:0) + H+ + Octadecanoate (n-C18:0) | periplasm | - | - | -
Lysophospholipase L1 (2-acylglycerophosphoethanolamine, n-C18:0) (periplasm) | 1-Acyl-sn-glycero-3-phosphoethanolamine (n-C18:0) + H2O => Sn-Glycero-3-phosphoethanolamine + H+ + Octadecanoate (n-C18:0) | periplasm | - | - | -

Genes: EIY70669_1, EIY73180_1, EIY70653_1, EIY75254_1, EIY80181_1, EIY80413_1, EIY70373_1, EIY77384_1, EIY73291_1, EIY75204_1, EIY75203_1

Subsystem: Glycerophospholipid metabolism